One subsystem of AGORA 1.03 Finegoldia magna ATCC 29328, a genome-scale metabolic model of Finegoldia magna ATCC 29328: 17 reactions and 16 genes.

- L-aspartate(1-) + ATP → 4-Phospho-L-aspartate + ADP in the cytosol. aspartate kinase, irreversible, encoded by 334413.6.peg.523.
- L-Aspartate 4-semialdehyde + Nicotinamide adenine dinucleotide phosphate + hydrogenphosphate ⇌ 4-Phospho-L-aspartate + proton + Nicotinamide adenine dinucleotide phosphate - reduced in the cytosol. aspartate-semialdehyde dehydrogenase (EC 1.2.1.11), encoded by 334413.6.peg.524.
- Choline + Nicotinamide adenine dinucleotide → betaine aldehyde + proton + Nicotinamide adenine dinucleotide - reduced in the cytosol. choline dehydrogenase (EC 1.1.1, 1.1.1.1), encoded by g.927.peg.1317.
- proton + 3-hydroxypyruvate + Nicotinamide adenine dinucleotide - reduced ⇌ D-glycerate + Nicotinamide adenine dinucleotide in the cytosol. glycerate dehydrogenase, encoded by g.927.peg.1486 or g.927.peg.1486 or g.927.peg.1486.
- proton + 3-hydroxypyruvate + Nicotinamide adenine dinucleotide phosphate - reduced ⇌ D-glycerate + Nicotinamide adenine dinucleotide phosphate in the cytosol. Glycerate dehydrogenase (NADP), encoded by g.927.peg.1486 or g.927.peg.1486.
- L-homoserine + Nicotinamide adenine dinucleotide ⇌ L-Aspartate 4-semialdehyde + proton + Nicotinamide adenine dinucleotide - reduced in the cytosol. homoserine dehydrogenase (NADH), encoded by 334413.6.peg.525 or 334413.6.peg.724.
- L-homoserine + Nicotinamide adenine dinucleotide phosphate ⇌ L-Aspartate 4-semialdehyde + proton + Nicotinamide adenine dinucleotide phosphate - reduced in the cytosol. homoserine dehydrogenase (NADPH) (EC 1.1.1.3), encoded by 334413.6.peg.525 or 334413.6.peg.724.
- ATP + L-homoserine → ADP + proton + O-phosphonato-L-homoserine(2-) in the cytosol. homoserine kinase (EC 2.7.1.39), encoded by 334413.6.peg.526.
- Water + O-phosphonato-L-homoserine(2-) → hydrogenphosphate + L-threonine in the cytosol. Threonine Synthase (EC 4.2.3.1), encoded by 334413.6.peg.1469 or 334413.6.peg.526.
- L-threonine → acetaldehyde + Glycine in the cytosol. Threonine aldolase, encoded by 334413.6.peg.1457.
- Glycine + proton + Lipoylprotein → S-Aminomethyldihydrolipoylprotein + carbon dioxide in the cytosol. glycine-cleavage complex (EC 1.4.4.2), encoded by g.927.peg.1607 or g.927.peg.1762.
- S-Aminomethyldihydrolipoylprotein + 5,6,7,8-Tetrahydrofolate → Dihydrolipolprotein + 5,10-Methylenetetrahydrofolate + Ammonium in the cytosol. glycine cleavage complex (EC 2.1.2.10), encoded by (g.927.peg.1737 and g.927.peg.1583) or g.927.peg.956.
- Dihydrolipolprotein + Nicotinamide adenine dinucleotide → proton + Lipoylprotein + Nicotinamide adenine dinucleotide - reduced in the cytosol. glycine-cleavage complex (EC 1.8.1.4), encoded by (g.927.peg.1737 and unknown gene) or (g.927.peg.1762 and g.927.peg.1737 and g.927.peg.1607).
- L-serine + 5,6,7,8-Tetrahydrofolate ⇌ Glycine + Water + 5,10-Methylenetetrahydrofolate in the cytosol. Glycine Hydroxymethyltransferase, Reversible (EC 2.1.2.1), encoded by 334413.6.peg.1061.
- L-threonine → 2-Oxobutanoate + Ammonium in the cytosol. L-Threonine Deaminase (EC 4.3.1.19), no gene assigned.
- 2-Oxobutanoate + Coenzyme A + Nicotinamide adenine dinucleotide → carbon dioxide + Nicotinamide adenine dinucleotide - reduced + Propanoyl-CoA in the cytosol. 2-Oxobutanoate Dehydrogenase, Cytosolic, no gene assigned.
- Water + O-Phospho-L-serine → hydrogenphosphate + L-serine in the cytosol. Phosphoserine Phosphatase (L-Serine) (EC 3.1.3.3), encoded by 334413.6.peg.813.

Genes: 334413.6.peg.524, 334413.6.peg.523, g.927.peg.1317, g.927.peg.1607, g.927.peg.1762, g.927.peg.1737, g.927.peg.1583, g.927.peg.956, 334413.6.peg.1061, g.927.peg.1486, 334413.6.peg.525, 334413.6.peg.724, 334413.6.peg.526, 334413.6.peg.813, 334413.6.peg.1457, 334413.6.peg.1469

Subsystem: Glycine, serine, alanine, and threonine metabolism